One subsystem of curated_model_2017_09_19_15:13:03 (gulermalaria/iPfal17_curation), a genome-scale metabolic model of an organism or community that the file does not name: 7 reactions and 5 genes.
The model file names no subsystems; reactions are grouped by the subsystem or pathway that their identifiers have in BiGG, VMH, KEGG or MetaCyc, so a group may be only a fragment of its pathway.

1. Ribose-5-phosphate isomerase, EC 5.3.1.6
   alpha D Ribose 5 phosphate <-> D Ribulose 5 phosphate  (cytoplasm)
   Genes: PFE0730c

2. Ribulose-phosphate 3-epimerase, EC 5.1.3.1
   D Ribulose 5 phosphate <-> D Xylulose 5 phosphate  (cytoplasm)
   Genes: PFL0960w

3. Transketolase, EC 2.2.1.1
   alpha D Ribose 5 phosphate + D Xylulose 5 phosphate <-> Glyceraldehyde 3 phosphate + Sedoheptulose 7 phosphate  (cytoplasm)
   Genes: PFF0530w

4. Transketolase, EC 2.2.1.1
   D Erythrose 4 phosphate + D Xylulose 5 phosphate <-> D Fructose 6 phosphate + Glyceraldehyde 3 phosphate  (cytoplasm)
   Genes: PFF0530w

5. Glucose 6-phosphate dehydrogenase, EC 1.1.1.363, 1.1.1.49
   D Glucose 6 phosphate + Nicotinamide adenine dinucleotide phosphate -> 6 phospho D glucono 1 5 lactone + H + Nicotinamide adenine dinucleotide phosphate reduced  (cytoplasm)
   Genes: PF14_0511

6. 6-phosphogluconolactonase, EC 3.1.1.31
   6 phospho D glucono 1 5 lactone + H2O -> 6 Phospho D gluconate + H  (cytoplasm)
   Genes: PF14_0511

7. phosphogluconate dehydrogenase (decarboxylating), EC 1.1.1.351, 1.1.1.44
   6 Phospho D gluconate + Nicotinamide adenine dinucleotide phosphate -> CO2 + Nicotinamide adenine dinucleotide phosphate reduced + D Ribulose 5 phosphate  (cytoplasm)
   Genes: PF14_0520

Subsystem: Pentose phosphate pathway